Organism: Rattus norvegicus
Category: Metabolic

## Summary
A triglyceride (TG, triacylglycerol, TAG, or triacylglyceride) is an ester derived from glycerol and three fatty acids. Triglycerides are the main constituents of body fat in humans and other animals, as well as vegetable fat. They are also present in the blood to enable the bidirectional transference of adipose fat and blood glucose from the liver, and are a major component of human skin oils (Wikipedia). De novo biosynthesis of triglycerides is also known as the phosphatidic acid pathway, and it is mainly associated with the liver and adipose tissue. All membrane-localized enzymes are coloured dark green in the image. First, dihydroxyacetone phosphate (or glycerone phosphate) from glycolysis is used by the cytosolic enzyme glycerol-3-phosphate dehydrogenase [NAD(+)] to synthesize sn-glycerol 3-phosphate. Second, the mitochondrial outer membrane enzyme glycerol-3-phosphate acyltransferase esterifies an acyl-group to the sn-1 position of sn-glycerol 3-phosphate to form 1-acyl-sn-glycerol 3-phosphate (lysophosphatidic acid or LPA). The next three steps are localized to the endoplasmic reticulum membrane. The enzyme 1-acyl-sn-glycerol-3-phosphate acyltransferase converts LPA into phosphatidic acid (1,2-diacyl-sn-glycerol 3-phosphate) by esterifying an acyl-group to the sn-2 position of the glycerol backbone. Next, magnesium-dependent phosphatidate phosphatase catalyzes the conversion of phosphatidic acid into diacylglycerol. Last, the enzyme diacylglycerol O-acyltransferase synthesizes triacylglycerol from diacylglycerol and a fatty acyl-CoA.

## Proteins
Glycerol-3-phosphate dehydrogenase [NAD(+)] (Gpd1l, D3ZAP9); Glycerol-3-phosphate acyltransferase 2, mitochondrial (Gpat2, D3ZI76); 1-acylglycerol-3-phosphate O-acyltransferase 1; Lipin 2; Diacylglycerol O-acyltransferase 1 (Dgat1, Q9ERM3)

## Metabolites
Coenzyme A; DG(16:0/22:2(13Z,16Z)/0:0); Dihydroxyacetone phosphate; Docosadienoyl-CoA; Docosahexaenoyl-CoA; Glycerol 3-phosphate; Hydrogen Ion; LPA(16:0/0:0); NAD; NADH; PA(16:0/22:2(13Z,16Z)); Palmityl-CoA; Phosphate; TG(16:0/22:2(13Z,16Z)/22:6(4Z,7Z,10Z,13Z,16Z,19Z)); Water

## Reactions
1. NADH + Dihydroxyacetone phosphate + Hydrogen Ion => NAD + Glycerol 3-phosphate; catalysed by Glycerol-3-phosphate dehydrogenase [NAD(+)], cytoplasmic (Gpd1l)
2. Palmityl-CoA + Glycerol 3-phosphate => Coenzyme A + LPA(16:0/0:0); catalysed by Glycerol-3-phosphate acyltransferase 2, mitochondrial (Gpat2)
3. Transport: LPA(16:0/0:0) [Mitochondrial Outer Membrane] => LPA(16:0/0:0) [Endoplasmic Reticulum Membrane]
4. LPA(16:0/0:0) + Docosadienoyl-CoA => Coenzyme A + PA(16:0/22:2(13Z,16Z)); catalysed by 1-acylglycerol-3-phosphate O-acyltransferase 1
5. PA(16:0/22:2(13Z,16Z)) + Water => DG(16:0/22:2(13Z,16Z)/0:0) + Phosphate; catalysed by Lipin 2
6. DG(16:0/22:2(13Z,16Z)/0:0) + Docosahexaenoyl-CoA => Coenzyme A + TG(16:0/22:2(13Z,16Z)/22:6(4Z,7Z,10Z,13Z,16Z,19Z)); catalysed by Diacylglycerol O-acyltransferase (Dgat1)

## Linked pathways
Glycolysis via Dihydroxyacetone phosphate

Pathway: De Novo Triacylglycerol Biosynthesis TG(16:0/22:2(13Z,16Z)/22:6(4Z,7Z,10Z,13Z,16Z,19Z)) (SMP0089461, PW090481)